Carbon fixation in photosynthetic organisms in an organism or community that the file does not name
Subsystem of allOutput (diCenzo-GC/S_meliloti_pSymA_swapping), a genome-scale metabolic model of an organism or community that the file does not name. It holds 5 reactions and 12 genes.
The model file names no subsystems; reactions are grouped by the subsystem or pathway that their identifiers have in BiGG, VMH, KEGG or MetaCyc, so a group may be only a fragment of its pathway.

- H+ + Phosphate + D-fructose-6-phosphate => H2O + Acetylphosphate + D-Erythrose4-phosphate in the cytosol. D-Fructose-6-phosphate D-erythrose-4-phosphate-lyase (EC 4.1.2.22), encoded by (smc04146) or ((smc04146)).
- D-fructose-6-phosphate + Glyceraldehyde3-phosphate <=> D-Erythrose4-phosphate + D-Xylulose5-phosphate in the cytosol. D-Fructose 6-phosphate:D-glyceraldehyde-3-phosphate glycolaldehyde (EC 2.2.1.1), encoded by ((smc03978 or Annotation_Ak83.CDS.9453 or smc02342) or smc00269 or smc00270) or (((smc03978 or smc02342) or smc00269 or smc00270)).
- Sedoheptulose 1,7-bisphosphate <=> D-Erythrose4-phosphate + Glycerone-phosphate in the cytosol. Sedoheptulose 1,7-bisphosphate D-glyceraldehyde-3-phosphate-lyase (EC 4.1.2.-, 4.1.2.13), encoded by ((Annotation_Ak83.CDS.10325 or Annotation_Ak83.CDS.9454) or smc03983) or ((smc03983)).
- ATP + D-Ribulose5-phosphate => D-Ribulose 1,5-bisphosphate + ADP in the cytosol. ATP:D-ribulose-5-phosphate 1-phosphotransferase (EC 2.7.1.19), encoded by Annotation_Ak83.CDS.9452. Closed in the default model.
- H2O + CO2 + D-Ribulose 1,5-bisphosphate <=> 2 H+ + 2 3-Phosphoglycerate in the cytosol. D-Ribulose 1,5-bisphosphate carboxy-lyase (dimerizing) (EC 4.1.1.39), encoded by Annotation_Ak83.CDS.9456 or Annotation_Ak83.CDS.9455.

Genes: Annotation_Ak83.CDS.9456, Annotation_Ak83.CDS.9455, smc04146, smc03978, Annotation_Ak83.CDS.9453, smc02342, smc00269, smc00270, Annotation_Ak83.CDS.9452, Annotation_Ak83.CDS.10325, Annotation_Ak83.CDS.9454, smc03983